Organism: Saccharomyces cerevisiae S288C
Source: YMDB

## Reactions of these enzymes among the pathway's metabolites
1. PA(14:1(9Z)/14:1(11Z)) + Hydrogen Ion + Cytidine triphosphate => Pyrophosphate + CDP-DG(14:1(9Z)/14:1(11Z)); enzyme: Phosphatidate cytidylyltransferase (CDS1), Phosphatidate cytidylyltransferase, mitochondrial (TAM41)
2. CDP-DG(14:1(9Z)/14:1(11Z)) + Glycerol 3-phosphate => PGP(16:0/16:0) + Hydrogen Ion + Cytidine monophosphate; enzyme: CDP-diacylglycerol--glycerol-3-phosphate 3-phosphatidyltransferase (PGS1)
3. PGP(16:0/16:0) + water => phosphate + PG(16:0/16:0); enzyme: Phosphatidylglycerophosphatase GEP4, mitochondrial (GEP4)
4. PG(16:0/16:0) + CDP-DG(14:1(9Z)/30:0) => Cytidine monophosphate + Hydrogen Ion + CL(14:1(9Z)/14:1(11Z)/14:1(9Z)/30:0); enzyme: Cardiolipin synthase (CRD1)
5. CL(14:1(9Z)/14:1(11Z)/14:1(9Z)/30:0) => 1-MLCL(0:0/16:0/16:0/16:0); enzyme: Cld1p (N1P9W4)
6. 2-MLCL(16:0/16:0/16:0/0:0) => CL(14:1(9Z)/14:1(11Z)/14:1(9Z)/30:0); enzyme: Taz1p (N1NWI7)

## Proteins
Probable 1-acyl-sn-glycerol-3-phosphate acyltransferase (SLC1, YDL052C, P33333); Glycerol-3-phosphate O-acyltransferase 1 (GPT1, YBL011W, P32784); Glycerol-3-phosphate O-acyltransferase 2 (GPT2, YKR067W, P36148); Lysophospholipid acyltransferase (ALE1, YOR175C, Q08548); CDP-diacylglycerol--glycerol-3-phosphate 3-phosphatidyltransferase (PGS1, YCL004W, P25578); Phosphatidate cytidylyltransferase (CDS1, YBR029C, P38221); Cardiolipin synthase (CRD1, YDL142C, Q07560); Lipase 5 (TGL5, YOR081C, Q12043); Lipase 4 (TGL4, YKR089C, P36165); Phosphatidylglycerophosphatase GEP4, mitochondrial (GEP4, YHR100C, P38812); Taz1p (N1NWI7); Cld1p (N1P9W4); Mitochondrial distribution and morphology protein 35 (MDM35, YKL053C-A, O60200); Mitochondrial distribution and morphology protein 10 (MDM10, YAL010C, P18409); Maintenance of mitochondrial morphology protein 1 (MMM1, YLL006W, P41800); Mitochondrial distribution and morphology protein 34 (MDM34, YGL219C, P53083); Phosphatidate cytidylyltransferase, mitochondrial (TAM41, YGR046W, P53230); Protein UPS1, mitochondrial (UPS1, YLR193C, Q05776); Lysophosphatidic acid:oleoyl-CoA acyltransferase 1 (LOA1, YPR139C, Q06508); Mitochondrial distribution and morphology protein 12 (MDM12, YOL009C, Q92328)

## Metabolites
Coenzyme A; Glycerol 3-phosphate; Pyrophosphate; LPA(16:0/0:0); Cytidine triphosphate; Palmityl-CoA; Dihydroxyacetone phosphate; Cytidine monophosphate; NADPH; NADP; hexadec-2-enoyl-CoA; palmitoyl-CoA; hydron; water; phosphate; PA(16:0/16:1(9Z)); CL(14:1(9Z)/14:1(11Z)/14:1(9Z)/30:0); 1-MLCL(0:0/16:0/16:0/16:0); 2-MLCL(16:0/16:0/16:0/0:0); CDP-DG(14:1(9Z)/14:1(11Z)); CDP-DG(14:1(9Z)/30:0); PA(14:1(9Z)/14:1(11Z)); PGP(16:0/16:0); PG(16:0/16:0); Glycerone phosphate

Pathway: Cardiolipin Biosynthesis CL(14:1(9Z)/14:1(11Z)/14:1(9Z)/30:0) (PW010380)